toxoflavin biosynthesis in Anaerobutyricum hallii DSM 3353
Subsystem of Generated by homology with MetaCyc database (JunGeng/Microbiota-D3), a genome-scale metabolic model of Anaerobutyricum hallii DSM 3353. It holds 4 reactions and 4 genes.

1. GTP cyclohydrolase II, EC 3.5.4.25
   GTP + 3 H2O -> 2,5-diamino-6-(5-phospho-D-ribosylamino)pyrimidin-4(3H)-one + formate + diphosphate + 2 H+  (system)
   Genes: KDJ91_RS00850 [WP_005349356.1]
   Rhea 23705; KEGG R00425

2. diaminohydroxyphosphoribosylaminopyrimidine deaminase, EC 3.5.4.26
   2,5-diamino-6-(5-phospho-D-ribosylamino)pyrimidin-4(3H)-one + H+ + H2O -> ammonium + 5-amino-6-(5-phospho-D-ribosylamino)uracil  (system)
   Genes: ribD [WP_005349353.1]
   Rhea 21869; KEGG R03459

3. 5-amino-6-(5-phosphoribosylamino)uracil reductase, EC 1.1.1.193
   5-amino-6-(5-phospho-D-ribosylamino)uracil + NADPH + H+ -> 5-amino-6-(5-phospho-D-ribitylamino)uracil + NADP+  (system)
   Genes: ribD [WP_005349353.1]
   Rhea 17847; KEGG R03458

4. 5-amino-6-(5-phospho-D-ribitylamino)uracil phosphatase, EC 3.1.3.104
   5-amino-6-(5-phospho-D-ribitylamino)uracil + H2O -> 5-amino-6-(D-ribitylamino)uracil + phosphate  (system)
   Genes: KDJ91_RS06205 [WP_005347345.1] or KDJ91_RS09385 [WP_005347693.1]
   Rhea 25198; KEGG R07280

Genes: KDJ91_RS00850, KDJ91_RS06205, KDJ91_RS09385, ribD